A KEGG organism pathway
Organism: Spiribacter salinus (Prokaryotes > Bacteria > other Gammaproteobacteria > Spiribacter) (part 1 of 6)
Genes are placed on KEGG's reference pathway by orthology. The organism may not use every step.

Reaction sequence 1
1) Acetyl-[acyl-carrier protein] + Malonyl-[acyl-carrier protein] <=> Acetoacetyl-[acp]. Acetyl-[acyl-carrier protein] + Malonyl-[acyl-carrier protein] <=> Acetoacetyl-[acp] + CO2 + Acyl-carrier protein (R04355, EC 2.3.1.179, 2.3.1.41). Catalysed by 3-oxoacyl-[acyl-carrier-protein] synthase I: SPISAL_03965; 3-oxoacyl-[acyl-carrier-protein] synthase II: SPISAL_04055.
2) Acetoacetyl-[acp] <=> (3R)-3-Hydroxybutanoyl-[acyl-carrier protein]. (3R)-3-Hydroxybutanoyl-[acyl-carrier protein] + NADP+ <=> Acetoacetyl-[acp] + NADPH + H+ (R04533, EC 1.1.1.100). Catalysed by 3-oxoacyl-[acyl-carrier protein] reductase: SPISAL_04065.
3) (3R)-3-Hydroxybutanoyl-[acyl-carrier protein] <=> But-2-enoyl-[acyl-carrier protein]. (3R)-3-Hydroxybutanoyl-[acyl-carrier protein] <=> But-2-enoyl-[acyl-carrier protein] + H2O (R04428, EC 4.2.1.59). Catalysed by 3-hydroxyacyl-[acyl-carrier protein] dehydratase / trans-2-decenoyl-[acyl-carrier protein] isomerase: SPISAL_03970; 3-hydroxyacyl-[acyl-carrier-protein] dehydratase: SPISAL_04445.
4) But-2-enoyl-[acyl-carrier protein] <=> Butyryl-[acp]. Butyryl-[acp] + NAD+ <=> But-2-enoyl-[acyl-carrier protein] + NADH + H+ (R04429, EC 1.3.1.9). Catalysed by enoyl-[acyl-carrier protein] reductase I: SPISAL_02875. Alternatively: Butyryl-[acp] + NADP+ <=> But-2-enoyl-[acyl-carrier protein] + NADPH + H+ (R04430, EC 1.3.1.10). Catalysed by enoyl-[acyl-carrier protein] reductase I: SPISAL_02875.
5) Butyryl-[acp] + Malonyl-[acyl-carrier protein] <=> 3-Oxohexanoyl-[acp]. Butyryl-[acp] + Malonyl-[acyl-carrier protein] <=> 3-Oxohexanoyl-[acp] + CO2 + Acyl-carrier protein (R04952, EC 2.3.1.179, 2.3.1.41). Catalysed by 3-oxoacyl-[acyl-carrier-protein] synthase I: SPISAL_03965; 3-oxoacyl-[acyl-carrier-protein] synthase II: SPISAL_04055.
6) 3-Oxohexanoyl-[acp] <=> (3R)-3-Hydroxyhexanoyl-[acyl-carrier protein]. (3R)-3-Hydroxyhexanoyl-[acyl-carrier protein] + NADP+ <=> 3-Oxohexanoyl-[acp] + NADPH + H+ (R04953, EC 1.1.1.100). Catalysed by 3-oxoacyl-[acyl-carrier protein] reductase: SPISAL_04065.
7) (3R)-3-Hydroxyhexanoyl-[acyl-carrier protein] <=> trans-Hex-2-enoyl-[acp]. (3R)-3-Hydroxyhexanoyl-[acyl-carrier protein] <=> trans-Hex-2-enoyl-[acp] + H2O (R04954, EC 4.2.1.59). Catalysed by 3-hydroxyacyl-[acyl-carrier protein] dehydratase / trans-2-decenoyl-[acyl-carrier protein] isomerase: SPISAL_03970; 3-hydroxyacyl-[acyl-carrier-protein] dehydratase: SPISAL_04445.
8) trans-Hex-2-enoyl-[acp] <=> Hexanoyl-[acp]. Hexanoyl-[acp] + NAD+ <=> trans-Hex-2-enoyl-[acp] + NADH + H+ (R04955, EC 1.3.1.9). Catalysed by enoyl-[acyl-carrier protein] reductase I: SPISAL_02875. Alternatively: Hexanoyl-[acp] + NADP+ <=> trans-Hex-2-enoyl-[acp] + NADPH + H+ (R04956, EC 1.3.1.10). Catalysed by enoyl-[acyl-carrier protein] reductase I: SPISAL_02875.
9) Hexanoyl-[acp] + Malonyl-[acyl-carrier protein] <=> 3-Oxooctanoyl-[acp]. Hexanoyl-[acp] + Malonyl-[acyl-carrier protein] <=> 3-Oxooctanoyl-[acp] + CO2 + Acyl-carrier protein (R04957, EC 2.3.1.179, 2.3.1.41). Catalysed by 3-oxoacyl-[acyl-carrier-protein] synthase I: SPISAL_03965; 3-oxoacyl-[acyl-carrier-protein] synthase II: SPISAL_04055.
10) 3-Oxooctanoyl-[acp] <=> (3R)-3-Hydroxyoctanoyl-[acyl-carrier protein]. (3R)-3-Hydroxyoctanoyl-[acyl-carrier protein] + NADP+ <=> 3-Oxooctanoyl-[acp] + NADPH + H+ (R04536, EC 1.1.1.100). Catalysed by 3-oxoacyl-[acyl-carrier protein] reductase: SPISAL_04065.
11) (3R)-3-Hydroxyoctanoyl-[acyl-carrier protein] <=> trans-Oct-2-enoyl-[acp]. (3R)-3-Hydroxyoctanoyl-[acyl-carrier protein] <=> trans-Oct-2-enoyl-[acp] + H2O (R04537, EC 4.2.1.59). Catalysed by 3-hydroxyacyl-[acyl-carrier protein] dehydratase / trans-2-decenoyl-[acyl-carrier protein] isomerase: SPISAL_03970; 3-hydroxyacyl-[acyl-carrier-protein] dehydratase: SPISAL_04445.
12) trans-Oct-2-enoyl-[acp] <=> Octanoyl-[acp]. Octanoyl-[acp] + NAD+ <=> trans-Oct-2-enoyl-[acp] + NADH + H+ (R04958, EC 1.3.1.9). Catalysed by enoyl-[acyl-carrier protein] reductase I: SPISAL_02875. Alternatively: Octanoyl-[acp] + NADP+ <=> trans-Oct-2-enoyl-[acp] + NADPH + H+ (R04959, EC 1.3.1.10). Catalysed by enoyl-[acyl-carrier protein] reductase I: SPISAL_02875.
13) Octanoyl-[acp] + Malonyl-[acyl-carrier protein] <=> 3-Oxodecanoyl-[acp]. Octanoyl-[acp] + Malonyl-[acyl-carrier protein] <=> 3-Oxodecanoyl-[acp] + CO2 + Acyl-carrier protein (R04960, EC 2.3.1.179, 2.3.1.41). Catalysed by 3-oxoacyl-[acyl-carrier-protein] synthase I: SPISAL_03965; 3-oxoacyl-[acyl-carrier-protein] synthase II: SPISAL_04055.
14) 3-Oxodecanoyl-[acp] <=> (3R)-3-Hydroxydecanoyl-[acyl-carrier protein]. (3R)-3-Hydroxydecanoyl-[acyl-carrier protein] + NADP+ <=> 3-Oxodecanoyl-[acp] + NADPH (R04534, EC 1.1.1.100). Catalysed by 3-oxoacyl-[acyl-carrier protein] reductase: SPISAL_04065.
15) (3R)-3-Hydroxydecanoyl-[acyl-carrier protein] <=> trans-Dec-2-enoyl-[acp]. (3R)-3-Hydroxydecanoyl-[acyl-carrier protein] <=> trans-Dec-2-enoyl-[acp] + H2O (R04535, EC 4.2.1.59). Catalysed by 3-hydroxyacyl-[acyl-carrier protein] dehydratase / trans-2-decenoyl-[acyl-carrier protein] isomerase: SPISAL_03970; 3-hydroxyacyl-[acyl-carrier-protein] dehydratase: SPISAL_04445.
16) trans-Dec-2-enoyl-[acp] <=> Decanoyl-[acp]. Decanoyl-[acp] + NAD+ <=> trans-Dec-2-enoyl-[acp] + NADH + H+ (R04961, EC 1.3.1.9). Catalysed by enoyl-[acyl-carrier protein] reductase I: SPISAL_02875. Alternatively: Decanoyl-[acp] + NADP+ <=> trans-Dec-2-enoyl-[acp] + NADPH + H+ (R04962, EC 1.3.1.10). Catalysed by enoyl-[acyl-carrier protein] reductase I: SPISAL_02875.
17) Decanoyl-[acp] + Malonyl-[acyl-carrier protein] <=> 3-Oxododecanoyl-[acp]. Decanoyl-[acp] + Malonyl-[acyl-carrier protein] <=> 3-Oxododecanoyl-[acp] + CO2 + Acyl-carrier protein (R04963, EC 2.3.1.179, 2.3.1.41). Catalysed by 3-oxoacyl-[acyl-carrier-protein] synthase I: SPISAL_03965; 3-oxoacyl-[acyl-carrier-protein] synthase II: SPISAL_04055.
18) 3-Oxododecanoyl-[acp] <=> (3R)-3-Hydroxydodecanoyl-[acyl-carrier protein]. (3R)-3-Hydroxydodecanoyl-[acyl-carrier protein] + NADP+ <=> 3-Oxododecanoyl-[acp] + NADPH + H+ (R04964, EC 1.1.1.100). Catalysed by 3-oxoacyl-[acyl-carrier protein] reductase: SPISAL_04065.
19) (3R)-3-Hydroxydodecanoyl-[acyl-carrier protein] <=> trans-Dodec-2-enoyl-[acp]. (3R)-3-Hydroxydodecanoyl-[acyl-carrier protein] <=> trans-Dodec-2-enoyl-[acp] + H2O (R04965, EC 4.2.1.59). Catalysed by 3-hydroxyacyl-[acyl-carrier protein] dehydratase / trans-2-decenoyl-[acyl-carrier protein] isomerase: SPISAL_03970; 3-hydroxyacyl-[acyl-carrier-protein] dehydratase: SPISAL_04445.
20) trans-Dodec-2-enoyl-[acp] <=> Dodecanoyl-[acyl-carrier protein]. Dodecanoyl-[acyl-carrier protein] + NAD+ <=> trans-Dodec-2-enoyl-[acp] + NADH + H+ (R04724, EC 1.3.1.9). Catalysed by enoyl-[acyl-carrier protein] reductase I: SPISAL_02875. Alternatively: Dodecanoyl-[acyl-carrier protein] + NADP+ <=> trans-Dodec-2-enoyl-[acp] + NADPH + H+ (R04725, EC 1.3.1.10). Catalysed by enoyl-[acyl-carrier protein] reductase I: SPISAL_02875.
21) Dodecanoyl-[acyl-carrier protein] + Malonyl-[acyl-carrier protein] <=> 3-Oxotetradecanoyl-[acp]. Dodecanoyl-[acyl-carrier protein] + Malonyl-[acyl-carrier protein] <=> 3-Oxotetradecanoyl-[acp] + CO2 + Acyl-carrier protein (R04726, EC 2.3.1.179, 2.3.1.41). Catalysed by 3-oxoacyl-[acyl-carrier-protein] synthase I: SPISAL_03965; 3-oxoacyl-[acyl-carrier-protein] synthase II: SPISAL_04055.
22) 3-Oxotetradecanoyl-[acp] <=> (3R)-3-Hydroxytetradecanoyl-[acyl-carrier protein]. (3R)-3-Hydroxytetradecanoyl-[acyl-carrier protein] + NADP+ <=> 3-Oxotetradecanoyl-[acp] + NADPH + H+ (R04566, EC 1.1.1.100). Catalysed by 3-oxoacyl-[acyl-carrier protein] reductase: SPISAL_04065.
23) (3R)-3-Hydroxytetradecanoyl-[acyl-carrier protein] <=> trans-Tetradec-2-enoyl-[acp]. (3R)-3-Hydroxytetradecanoyl-[acyl-carrier protein] <=> trans-Tetradec-2-enoyl-[acp] + H2O (R04568, EC 4.2.1.59). Catalysed by 3-hydroxyacyl-[acyl-carrier protein] dehydratase / trans-2-decenoyl-[acyl-carrier protein] isomerase: SPISAL_03970; 3-hydroxyacyl-[acyl-carrier-protein] dehydratase: SPISAL_04445.
24) trans-Tetradec-2-enoyl-[acp] <=> Tetradecanoyl-[acp]. Tetradecanoyl-[acp] + NAD+ <=> trans-Tetradec-2-enoyl-[acp] + NADH + H+ (R04966, EC 1.3.1.9). Catalysed by enoyl-[acyl-carrier protein] reductase I: SPISAL_02875. Alternatively: Tetradecanoyl-[acp] + NADP+ <=> trans-Tetradec-2-enoyl-[acp] + NADPH + H+ (R04967, EC 1.3.1.10). Catalysed by enoyl-[acyl-carrier protein] reductase I: SPISAL_02875.
25) Tetradecanoyl-[acp] + Malonyl-[acyl-carrier protein] <=> 3-Oxohexadecanoyl-[acp]. Tetradecanoyl-[acp] + Malonyl-[acyl-carrier protein] <=> 3-Oxohexadecanoyl-[acp] + CO2 + Acyl-carrier protein (R04968, EC 2.3.1.179, 2.3.1.41). Catalysed by 3-oxoacyl-[acyl-carrier-protein] synthase I: SPISAL_03965; 3-oxoacyl-[acyl-carrier-protein] synthase II: SPISAL_04055.
26) 3-Oxohexadecanoyl-[acp] <=> (3R)-3-Hydroxypalmitoyl-[acyl-carrier protein]. (3R)-3-Hydroxypalmitoyl-[acyl-carrier protein] + NADP+ <=> 3-Oxohexadecanoyl-[acp] + NADPH + H+ (R04543, EC 1.1.1.100). Catalysed by 3-oxoacyl-[acyl-carrier protein] reductase: SPISAL_04065.
27) (3R)-3-Hydroxypalmitoyl-[acyl-carrier protein] <=> trans-Hexadec-2-enoyl-[acp]. (3R)-3-Hydroxypalmitoyl-[acyl-carrier protein] <=> trans-Hexadec-2-enoyl-[acp] + H2O (R04544, EC 4.2.1.59). Catalysed by 3-hydroxyacyl-[acyl-carrier protein] dehydratase / trans-2-decenoyl-[acyl-carrier protein] isomerase: SPISAL_03970; 3-hydroxyacyl-[acyl-carrier-protein] dehydratase: SPISAL_04445.
28) trans-Hexadec-2-enoyl-[acp] <=> Hexadecanoyl-[acp]. Hexadecanoyl-[acp] + NAD+ <=> trans-Hexadec-2-enoyl-[acp] + NADH + H+ (R04969, EC 1.3.1.9). Catalysed by enoyl-[acyl-carrier protein] reductase I: SPISAL_02875. Alternatively: Hexadecanoyl-[acp] + NADP+ <=> trans-Hexadec-2-enoyl-[acp] + NADPH + H+ (R04970, EC 1.3.1.10). Catalysed by enoyl-[acyl-carrier protein] reductase I: SPISAL_02875.

Reaction sequence 2
1) Acetyl-CoA + Oxaloacetate <=> Citrate. Citrate + CoA <=> Acetyl-CoA + H2O + Oxaloacetate (R00351, EC 2.3.3.1, 2.3.3.5). Catalysed by citrate synthase: SPISAL_01410; 2-methylcitrate synthase: SPISAL_00390.
2) Citrate <=> Isocitrate. Citrate <=> cis-Aconitate + H2O (R01325, EC 4.2.1.3). Catalysed by aconitate hydratase: SPISAL_05850. Then: Isocitrate <=> cis-Aconitate + H2O (R01900, EC 4.2.1.3). Catalysed by aconitate hydratase: SPISAL_05850. Alternatively: Citrate <=> Isocitrate (R01324, EC 4.2.1.3). Catalysed by aconitate hydratase: SPISAL_05850.
3) Isocitrate <=> 2-Oxoglutarate. Isocitrate + NADP+ <=> Oxalosuccinate + NADPH + H+ (R01899, EC 1.1.1.42). Catalysed by isocitrate dehydrogenase: SPISAL_03800. Then: Oxalosuccinate <=> 2-Oxoglutarate + CO2 (R00268, EC 1.1.1.42). Catalysed by isocitrate dehydrogenase: SPISAL_03800. Alternatively: Isocitrate + NADP+ <=> 2-Oxoglutarate + CO2 + NADPH + H+ (R00267, EC 1.1.1.42). Catalysed by isocitrate dehydrogenase: SPISAL_03800.
4) 2-Oxoglutarate + Enzyme N6-(lipoyl)lysine => [Dihydrolipoyllysine-residue succinyltransferase] S-succinyldihydrolipoyllysine. 2-Oxoglutarate + Thiamin diphosphate <=> 3-Carboxy-1-hydroxypropyl-ThPP + CO2 (R00621, EC 1.2.4.2). Catalysed by 2-oxoglutarate dehydrogenase E1 component: sucA (SPISAL_00375). Then: 3-Carboxy-1-hydroxypropyl-ThPP + Enzyme N6-(lipoyl)lysine <=> [Dihydrolipoyllysine-residue succinyltransferase] S-succinyldihydrolipoyllysine + Thiamin diphosphate (R03316, EC 1.2.4.2). Catalysed by 2-oxoglutarate dehydrogenase E1 component: sucA. Alternatively: 2-Oxoglutarate + Enzyme N6-(lipoyl)lysine <=> [Dihydrolipoyllysine-residue succinyltransferase] S-succinyldihydrolipoyllysine + CO2 (R01700, EC 1.2.4.2). Catalysed by 2-oxoglutarate dehydrogenase E1 component: sucA.
5) [Dihydrolipoyllysine-residue succinyltransferase] S-succinyldihydrolipoyllysine => Succinyl-CoA + Enzyme N6-(dihydrolipoyl)lysine. Succinyl-CoA + Enzyme N6-(dihydrolipoyl)lysine <=> CoA + [Dihydrolipoyllysine-residue succinyltransferase] S-succinyldihydrolipoyllysine (R02570, EC 2.3.1.61). Catalysed by 2-oxoglutarate dehydrogenase E2 component (dihydrolipoamide succinyltransferase): SPISAL_00380.
6) Enzyme N6-(dihydrolipoyl)lysine <=> Enzyme N6-(lipoyl)lysine. Enzyme N6-(dihydrolipoyl)lysine + NAD+ <=> Enzyme N6-(lipoyl)lysine + NADH + H+ (R07618, EC 1.8.1.4). Catalysed by dihydrolipoyl dehydrogenase: SPISAL_00205, SPISAL_00385.
7) Succinyl-CoA <=> Succinate. ATP + Succinate + CoA <=> ADP + Orthophosphate + Succinyl-CoA (R00405, EC 6.2.1.5). Catalysed by succinyl-CoA synthetase alpha subunit: SPISAL_01915; succinyl-CoA synthetase beta subunit: sucC (SPISAL_01910).
8) Succinate <=> Fumarate. Quinone + Succinate <=> Hydroquinone + Fumarate (R02164, EC 1.3.5.1). Catalysed by succinate dehydrogenase flavoprotein subunit: sdhA (SPISAL_05540); succinate dehydrogenase iron-sulfur subunit: sdhB (SPISAL_05535); succinate dehydrogenase cytochrome b subunit: SPISAL_05550; succinate dehydrogenase membrane anchor subunit: SPISAL_05545.
9) Fumarate <=> (S)-Malate. (S)-Malate <=> Fumarate + H2O (R01082, EC 4.2.1.2). Catalysed by fumarate hydratase, class II: SPISAL_03945.
10) (S)-Malate <=> Oxaloacetate. (S)-Malate + NAD+ <=> Oxaloacetate + NADH + H+ (R00342, EC 1.1.1.37). Catalysed by malate dehydrogenase: SPISAL_07340.

Reaction sequence 3
1) Pyruvate <=> (S)-2-Acetolactate. (S)-2-Acetolactate + CO2 <=> 2 Pyruvate (R00226, EC 2.2.1.6). Catalysed by acetolactate synthase I/II/III large subunit: SPISAL_06330; acetolactate synthase I/III small subunit: SPISAL_02585.
2) (S)-2-Acetolactate <=> 3-Hydroxy-3-methyl-2-oxobutanoic acid (R05071, EC 1.1.1.86). Catalysed by ketol-acid reductoisomerase: SPISAL_02590.
3) 3-Hydroxy-3-methyl-2-oxobutanoic acid => (R)-2,3-Dihydroxy-3-methylbutanoate. (R)-2,3-Dihydroxy-3-methylbutanoate + NADP+ <=> 3-Hydroxy-3-methyl-2-oxobutanoic acid + NADPH + H+ (R04440, EC 1.1.1.86). Catalysed by ketol-acid reductoisomerase: SPISAL_02590.
- Alternative to steps 2-3: (S)-2-Acetolactate => (R)-2,3-Dihydroxy-3-methylbutanoate. (R)-2,3-Dihydroxy-3-methylbutanoate + NADP+ <=> (S)-2-Acetolactate + NADPH + H+ (R04439, EC 1.1.1.86). Catalysed by ketol-acid reductoisomerase: SPISAL_02590.
4) (R)-2,3-Dihydroxy-3-methylbutanoate <=> 3-Methyl-2-oxobutanoic acid. (R)-2,3-Dihydroxy-3-methylbutanoate <=> 3-Methyl-2-oxobutanoic acid + H2O (R04441, EC 4.2.1.9). Catalysed by dihydroxy-acid dehydratase: SPISAL_01570.
5) 3-Methyl-2-oxobutanoic acid <=> L-Valine. L-Valine + 2-Oxoglutarate <=> 3-Methyl-2-oxobutanoic acid + L-Glutamate (R01214, EC 2.6.1.42). Catalysed by branched-chain amino acid aminotransferase: SPISAL_00645.
6) New starting compound: 2-Oxobutanoate <=> (S)-2-Aceto-2-hydroxybutanoate. Pyruvate + 2-Oxobutanoate <=> (S)-2-Aceto-2-hydroxybutanoate + CO2 (R08648, EC 2.2.1.6). Catalysed by acetolactate synthase I/II/III large subunit: SPISAL_06330; acetolactate synthase I/III small subunit: SPISAL_02585.
7) (S)-2-Aceto-2-hydroxybutanoate <=> (R)-3-Hydroxy-3-methyl-2-oxopentanoate (R05069, EC 1.1.1.86). Catalysed by ketol-acid reductoisomerase: SPISAL_02590.
8) (R)-3-Hydroxy-3-methyl-2-oxopentanoate => (R)-2,3-Dihydroxy-3-methylpentanoate. (R)-2,3-Dihydroxy-3-methylpentanoate + NADP+ <=> (R)-3-Hydroxy-3-methyl-2-oxopentanoate + NADPH + H+ (R05068, EC 1.1.1.86). Catalysed by ketol-acid reductoisomerase: SPISAL_02590.
9) (R)-2,3-Dihydroxy-3-methylpentanoate <=> (S)-3-Methyl-2-oxopentanoic acid. (R)-2,3-Dihydroxy-3-methylpentanoate <=> (S)-3-Methyl-2-oxopentanoic acid + H2O (R05070, EC 4.2.1.9). Catalysed by dihydroxy-acid dehydratase: SPISAL_01570.
10) (S)-3-Methyl-2-oxopentanoic acid <=> L-Isoleucine. L-Isoleucine + 2-Oxoglutarate <=> (S)-3-Methyl-2-oxopentanoic acid + L-Glutamate (R02199, EC 2.6.1.42). Catalysed by branched-chain amino acid aminotransferase: SPISAL_00645.

Reaction sequence 4
1) 5-Phospho-alpha-D-ribose 1-diphosphate + L-Glutamine <=> 5-Phosphoribosylamine. 5-Phosphoribosylamine + Diphosphate + L-Glutamate <=> L-Glutamine + 5-Phospho-alpha-D-ribose 1-diphosphate + H2O (R01072, EC 2.4.2.14). Catalysed by amidophosphoribosyltransferase: SPISAL_06425.
2) 5-Phosphoribosylamine <=> 5'-Phosphoribosylglycinamide. ATP + 5-Phosphoribosylamine + Glycine <=> ADP + Orthophosphate + 5'-Phosphoribosylglycinamide (R04144, EC 6.3.4.13). Catalysed by phosphoribosylamine---glycine ligase: SPISAL_07745.
3) 5'-Phosphoribosylglycinamide <=> 5'-Phosphoribosyl-N-formylglycinamide. 10-Formyltetrahydrofolate + 5'-Phosphoribosylglycinamide <=> Tetrahydrofolate + 5'-Phosphoribosyl-N-formylglycinamide (R04325, EC 2.1.2.2). Catalysed by phosphoribosylglycinamide formyltransferase 1: SPISAL_02525.
4) 5'-Phosphoribosyl-N-formylglycinamide <=> 2-(Formamido)-N1-(5'-phosphoribosyl)acetamidine. ATP + 5'-Phosphoribosyl-N-formylglycinamide + L-Glutamine + H2O <=> ADP + Orthophosphate + 2-(Formamido)-N1-(5'-phosphoribosyl)acetamidine + L-Glutamate (R04463, EC 6.3.5.3). Catalysed by phosphoribosylformylglycinamidine synthase: SPISAL_02195.
5) 2-(Formamido)-N1-(5'-phosphoribosyl)acetamidine <=> Aminoimidazole ribotide. ATP + 2-(Formamido)-N1-(5'-phosphoribosyl)acetamidine <=> ADP + Orthophosphate + Aminoimidazole ribotide (R04208, EC 6.3.3.1). Catalysed by phosphoribosylformylglycinamidine cyclo-ligase: SPISAL_02530.
6) Aminoimidazole ribotide <=> 5-Carboxyamino-1-(5-phospho-D-ribosyl)imidazole. ATP + Aminoimidazole ribotide + HCO3- <=> ADP + Orthophosphate + 5-Carboxyamino-1-(5-phospho-D-ribosyl)imidazole (R07404, EC 6.3.4.18). Catalysed by 5-(carboxyamino)imidazole ribonucleotide synthase: SPISAL_01135.
7) 5-Carboxyamino-1-(5-phospho-D-ribosyl)imidazole <=> 1-(5-Phospho-D-ribosyl)-5-amino-4-imidazolecarboxylate (R07405, EC 5.4.99.18). Catalysed by 5-(carboxyamino)imidazole ribonucleotide mutase: SPISAL_01130.
8) 1-(5-Phospho-D-ribosyl)-5-amino-4-imidazolecarboxylate <=> 1-(5'-Phosphoribosyl)-5-amino-4-(N-succinocarboxamide)-imidazole. ATP + 1-(5-Phospho-D-ribosyl)-5-amino-4-imidazolecarboxylate + L-Aspartate <=> ADP + Orthophosphate + 1-(5'-Phosphoribosyl)-5-amino-4-(N-succinocarboxamide)-imidazole (R04591, EC 6.3.2.6). Catalysed by phosphoribosylaminoimidazole-succinocarboxamide synthase: SPISAL_01685.
9) 1-(5'-Phosphoribosyl)-5-amino-4-(N-succinocarboxamide)-imidazole <=> 1-(5'-Phosphoribosyl)-5-amino-4-imidazolecarboxamide. 1-(5'-Phosphoribosyl)-5-amino-4-(N-succinocarboxamide)-imidazole <=> Fumarate + 1-(5'-Phosphoribosyl)-5-amino-4-imidazolecarboxamide (R04559, EC 4.3.2.2). Catalysed by adenylosuccinate lyase: SPISAL_03940.
10) 1-(5'-Phosphoribosyl)-5-amino-4-imidazolecarboxamide <=> 1-(5'-Phosphoribosyl)-5-formamido-4-imidazolecarboxamide. 10-Formyltetrahydrofolate + 1-(5'-Phosphoribosyl)-5-amino-4-imidazolecarboxamide <=> Tetrahydrofolate + 1-(5'-Phosphoribosyl)-5-formamido-4-imidazolecarboxamide (R04560, EC 2.1.2.3). Catalysed by phosphoribosylaminoimidazolecarboxamide formyltransferase / IMP cyclohydrolase: SPISAL_07750.
11) 1-(5'-Phosphoribosyl)-5-formamido-4-imidazolecarboxamide <=> IMP. IMP + H2O <=> 1-(5'-Phosphoribosyl)-5-formamido-4-imidazolecarboxamide (R01127, EC 3.5.4.10). Catalysed by phosphoribosylaminoimidazolecarboxamide formyltransferase / IMP cyclohydrolase: SPISAL_07750.

Reaction sequence 5
1) L-Glutamate <=> L-Glutamyl-tRNA(Glu). tRNA(Glu) + L-Glutamate + ATP <=> L-Glutamyl-tRNA(Glu) + Diphosphate + AMP (R05578, EC 6.1.1.17). Catalysed by glutamyl-tRNA synthetase: gltX (SPISAL_05695), gltX (SPISAL_06385).
2) L-Glutamyl-tRNA(Glu) <=> (S)-4-Amino-5-oxopentanoate. L-Glutamyl-tRNA(Glu) + NADPH + H+ <=> (S)-4-Amino-5-oxopentanoate + tRNA(Glu) + NADP+ (R04109, EC 1.2.1.70). Catalysed by glutamyl-tRNA reductase: hemA (SPISAL_07070).
3) (S)-4-Amino-5-oxopentanoate <=> 5-Aminolevulinate. 5-Aminolevulinate <=> (S)-4-Amino-5-oxopentanoate (R02272, EC 5.4.3.8). Catalysed by glutamate-1-semialdehyde 2,1-aminomutase: SPISAL_07805.
4) 5-Aminolevulinate <=> Porphobilinogen. 2 5-Aminolevulinate <=> Porphobilinogen + 2 H2O (R00036, EC 4.2.1.24). Catalysed by porphobilinogen synthase: SPISAL_01340.
5) Porphobilinogen <=> Hydroxymethylbilane. 4 Porphobilinogen + H2O <=> Hydroxymethylbilane + 4 Ammonia (R00084, EC 2.5.1.61). Catalysed by hydroxymethylbilane synthase: SPISAL_00160.
6) Hydroxymethylbilane <=> Uroporphyrinogen III. Hydroxymethylbilane <=> Uroporphyrinogen III + H2O (R03165, EC 4.2.1.75). Catalysed by uroporphyrinogen-III synthase: SPISAL_00165.
7) Uroporphyrinogen III <=> Coproporphyrinogen III. Uroporphyrinogen III <=> Coproporphyrinogen III + 4 CO2 (R03197, EC 4.1.1.37). Catalysed by uroporphyrinogen decarboxylase: SPISAL_01350.
8) Coproporphyrinogen III <=> Protoporphyrinogen IX. Coproporphyrinogen III + Oxygen <=> Protoporphyrinogen IX + 2 CO2 + 2 H2O (R03220, EC 1.3.3.3). Catalysed by coproporphyrinogen III oxidase: SPISAL_00220. Alternatively: Coproporphyrinogen III + 2 S-Adenosyl-L-methionine <=> Protoporphyrinogen IX + 2 CO2 + 2 L-Methionine + 2 5'-Deoxyadenosine (R06895, EC 1.3.98.3). Catalysed by oxygen-independent coproporphyrinogen III oxidase: SPISAL_07730.
9) Protoporphyrinogen IX <=> Protoporphyrin. Protoporphyrinogen IX + 3 Acceptor <=> Protoporphyrin + 3 Reduced acceptor (R12605, EC 1.3.99.-). Catalysed by protoporphyrinogen IX oxidase: SPISAL_07700.
10) Protoporphyrin <=> Heme. Protoporphyrin + Fe2+ <=> Heme + 2 H+ (R00310, EC 4.98.1.1). Catalysed by protoporphyrin/coproporphyrin ferrochelatase: SPISAL_00780.

Reaction sequence 6
1) alpha-D-Glucose <=> alpha-D-Glucose 6-phosphate. ATP + alpha-D-Glucose <=> ADP + alpha-D-Glucose 6-phosphate (R01786, EC 2.7.1.2). Catalysed by glucokinase: glk (SPISAL_03590).
2) alpha-D-Glucose 6-phosphate <=> D-Fructose 6-phosphate (R13199, EC 5.3.1.9). Catalysed by glucose-6-phosphate isomerase: SPISAL_02685.
3) D-Fructose 6-phosphate <=> D-Fructose 1,6-bisphosphate. ATP + D-Fructose 6-phosphate <=> ADP + D-Fructose 1,6-bisphosphate (R00756, EC 2.7.1.11). Catalysed by ATP-dependent phosphofructokinase / diphosphate-dependent phosphofructokinase: SPISAL_07775.
4) D-Fructose 1,6-bisphosphate <=> Glycerone phosphate + D-Glyceraldehyde 3-phosphate (R01068, EC 4.1.2.13). Catalysed by fructose-bisphosphate aldolase, class I: SPISAL_03995.
5) Glycerone phosphate <=> D-Glyceraldehyde 3-phosphate. D-Glyceraldehyde 3-phosphate <=> Glycerone phosphate (R01015, EC 5.3.1.1). Catalysed by triosephosphate isomerase (TIM): SPISAL_03085.
6) D-Glyceraldehyde 3-phosphate <=> 3-Phospho-D-glyceroyl phosphate. D-Glyceraldehyde 3-phosphate + Orthophosphate + NAD+ <=> 3-Phospho-D-glyceroyl phosphate + NADH + H+ (R01061, EC 1.2.1.12). Catalysed by glyceraldehyde 3-phosphate dehydrogenase (phosphorylating): SPISAL_01670.
7) 3-Phospho-D-glyceroyl phosphate <=> 3-Phospho-D-glycerate. ATP + 3-Phospho-D-glycerate <=> ADP + 3-Phospho-D-glyceroyl phosphate (R01512, EC 2.7.2.3). Catalysed by phosphoglycerate kinase: SPISAL_01675.
8) 3-Phospho-D-glycerate <=> 2-Phospho-D-glycerate. 2-Phospho-D-glycerate <=> 3-Phospho-D-glycerate (R01518, EC 5.4.2.11). Catalysed by 2,3-bisphosphoglycerate-dependent phosphoglycerate mutase: SPISAL_04205.
9) 2-Phospho-D-glycerate <=> Phosphoenolpyruvate. 2-Phospho-D-glycerate <=> Phosphoenolpyruvate + H2O (R00658, EC 4.2.1.11). Catalysed by enolase 1/2/3: eno (SPISAL_04400).
10) Phosphoenolpyruvate <=> Pyruvate. ATP + Pyruvate <=> ADP + Phosphoenolpyruvate (R00200, EC 2.7.1.40). Catalysed by pyruvate kinase: SPISAL_01680.

Reaction sequence 7
1) L-Aspartate <=> 4-Phospho-L-aspartate. ATP + L-Aspartate <=> ADP + 4-Phospho-L-aspartate (R00480, EC 2.7.2.4). Catalysed by aspartate kinase: SPISAL_03780.
2) 4-Phospho-L-aspartate <=> L-Aspartate 4-semialdehyde. L-Aspartate 4-semialdehyde + Orthophosphate + NADP+ <=> 4-Phospho-L-aspartate + NADPH + H+ (R02291, EC 1.2.1.11). Catalysed by aspartate-semialdehyde dehydrogenase: SPISAL_06470.
3) L-Aspartate 4-semialdehyde <=> (2S,4S)-4-Hydroxy-2,3,4,5-tetrahydrodipicolinate. L-Aspartate 4-semialdehyde + Pyruvate <=> (2S,4S)-4-Hydroxy-2,3,4,5-tetrahydrodipicolinate + H2O (R10147, EC 4.3.3.7). Catalysed by 4-hydroxy-tetrahydrodipicolinate synthase: SPISAL_02185.
4) (2S,4S)-4-Hydroxy-2,3,4,5-tetrahydrodipicolinate <=> 2,3,4,5-Tetrahydrodipicolinate. 2,3,4,5-Tetrahydrodipicolinate + NAD+ + H2O <=> (2S,4S)-4-Hydroxy-2,3,4,5-tetrahydrodipicolinate + NADH + H+ (R04198, EC 1.17.1.8). Catalysed by 4-hydroxy-tetrahydrodipicolinate reductase: SPISAL_04535. Alternatively: 2,3,4,5-Tetrahydrodipicolinate + NADP+ + H2O <=> (2S,4S)-4-Hydroxy-2,3,4,5-tetrahydrodipicolinate + NADPH + H+ (R04199, EC 1.17.1.8). Catalysed by 4-hydroxy-tetrahydrodipicolinate reductase: SPISAL_04535.
5) 2,3,4,5-Tetrahydrodipicolinate <=> N-Succinyl-2-L-amino-6-oxoheptanedioate. Succinyl-CoA + 2,3,4,5-Tetrahydrodipicolinate + H2O <=> CoA + N-Succinyl-2-L-amino-6-oxoheptanedioate (R04365, EC 2.3.1.117). Catalysed by 2,3,4,5-tetrahydropyridine-2,6-dicarboxylate N-succinyltransferase: SPISAL_04520.
6) N-Succinyl-2-L-amino-6-oxoheptanedioate <=> N-Succinyl-LL-2,6-diaminoheptanedioate. N-Succinyl-LL-2,6-diaminoheptanedioate + 2-Oxoglutarate <=> N-Succinyl-2-L-amino-6-oxoheptanedioate + L-Glutamate (R04475, EC 2.6.1.17). Catalysed by acetylornithine/N-succinyldiaminopimelate aminotransferase: SPISAL_06590; N-succinyldiaminopimelate aminotransferase: SPISAL_04515.
7) N-Succinyl-LL-2,6-diaminoheptanedioate <=> LL-2,6-Diaminoheptanedioate. N-Succinyl-LL-2,6-diaminoheptanedioate + H2O <=> Succinate + LL-2,6-Diaminoheptanedioate (R02734, EC 3.5.1.18). Catalysed by succinyl-diaminopimelate desuccinylase: SPISAL_04525.
8) LL-2,6-Diaminoheptanedioate <=> meso-2,6-Diaminoheptanedioate (R02735, EC 5.1.1.7). Catalysed by diaminopimelate epimerase: SPISAL_00130.
9) meso-2,6-Diaminoheptanedioate <=> L-Lysine. meso-2,6-Diaminoheptanedioate <=> L-Lysine + CO2 (R00451, EC 4.1.1.20). Catalysed by diaminopimelate decarboxylase: SPISAL_00135.

Reaction sequence 8
1) GTP <=> 2,5-Diamino-6-(5-phospho-D-ribosylamino)pyrimidin-4(3H)-one. GTP + 4 H2O <=> Formate + 2,5-Diamino-6-(5-phospho-D-ribosylamino)pyrimidin-4(3H)-one + 2 Orthophosphate (R00425, EC 3.5.4.25). Catalysed by GTP cyclohydrolase II: SPISAL_06035, SPISAL_07980; 3,4-dihydroxy 2-butanone 4-phosphate synthase / GTP cyclohydrolase II: SPISAL_02370.
2) 2,5-Diamino-6-(5-phospho-D-ribosylamino)pyrimidin-4(3H)-one <=> 5-Amino-6-(5'-phosphoribosylamino)uracil. 2,5-Diamino-6-(5-phospho-D-ribosylamino)pyrimidin-4(3H)-one + H2O <=> 5-Amino-6-(5'-phosphoribosylamino)uracil + Ammonia (R03459, EC 3.5.4.26). Catalysed by diaminohydroxyphosphoribosylaminopyrimidine deaminase / 5-amino-6-(5-phosphoribosylamino)uracil reductase: SPISAL_02360, SPISAL_06030.
3) 5-Amino-6-(5'-phosphoribosylamino)uracil <=> 5-Amino-6-(5'-phospho-D-ribitylamino)uracil. 5-Amino-6-(5'-phospho-D-ribitylamino)uracil + NADP+ <=> 5-Amino-6-(5'-phosphoribosylamino)uracil + NADPH + H+ (R03458, EC 1.1.1.193). Catalysed by diaminohydroxyphosphoribosylaminopyrimidine deaminase / 5-amino-6-(5-phosphoribosylamino)uracil reductase: SPISAL_02360, SPISAL_06030.
4) 5-Amino-6-(5'-phospho-D-ribitylamino)uracil <=> 5-Amino-6-(1-D-ribitylamino)uracil. 5-Amino-6-(5'-phospho-D-ribitylamino)uracil + H2O <=> 5-Amino-6-(1-D-ribitylamino)uracil + Orthophosphate (R07280, EC 3.1.3.104). Catalysed by FMN hydrolase / 5-amino-6-(5-phospho-D-ribitylamino)uracil phosphatase: SPISAL_06280.
5) New starting compound: D-Ribulose 5-phosphate <=> L-3,4-Dihydroxybutan-2-one 4-phosphate. D-Ribulose 5-phosphate <=> L-3,4-Dihydroxybutan-2-one 4-phosphate + Formate (R07281, EC 4.1.99.12). Catalysed by 3,4-dihydroxy 2-butanone 4-phosphate synthase / GTP cyclohydrolase II: SPISAL_02370.
6) 5-Amino-6-(1-D-ribitylamino)uracil + L-3,4-Dihydroxybutan-2-one 4-phosphate <=> 6,7-Dimethyl-8-(D-ribityl)lumazine. 5-Amino-6-(1-D-ribitylamino)uracil + L-3,4-Dihydroxybutan-2-one 4-phosphate <=> 6,7-Dimethyl-8-(D-ribityl)lumazine + 2 H2O + Orthophosphate (R04457, EC 2.5.1.78). Catalysed by 6,7-dimethyl-8-ribityllumazine synthase: ribH (SPISAL_02375).
7) 6,7-Dimethyl-8-(D-ribityl)lumazine <=> Riboflavin. 2 6,7-Dimethyl-8-(D-ribityl)lumazine <=> Riboflavin + 5-Amino-6-(1-D-ribitylamino)uracil (R00066, EC 2.5.1.9). Catalysed by riboflavin synthase: SPISAL_02365.
8) Riboflavin <=> FMN. ATP + Riboflavin <=> ADP + FMN (R00549, EC 2.7.1.26). Catalysed by riboflavin kinase / FMN adenylyltransferase: SPISAL_06710.
9) FMN <=> FAD. ATP + FMN <=> Diphosphate + FAD (R00161, EC 2.7.7.2). Catalysed by riboflavin kinase / FMN adenylyltransferase: SPISAL_06710.

Reaction sequence 9
1) 5-Phospho-alpha-D-ribose 1-diphosphate <=> 1-(5-Phospho-D-ribosyl)-ATP. 1-(5-Phospho-D-ribosyl)-ATP + Diphosphate <=> ATP + 5-Phospho-alpha-D-ribose 1-diphosphate (R01071, EC 2.4.2.17). Catalysed by ATP phosphoribosyltransferase: hisG (SPISAL_06935); ATP phosphoribosyltransferase regulatory subunit: SPISAL_02745.

Name of this pathway: Metabolic pathways - Spiribacter salinus
KEGG pathway ssal01100
Class: Pathway map
